One subsystem of SRR9274835.asm1 (Gibbons-Lab/2021_microbiome_course_data), a genome-scale metabolic model of an organism or community that the file does not name: 49 reactions and 1 gene.
The model file names no subsystems; reactions are grouped by the subsystem or pathway that their identifiers have in BiGG, VMH, KEGG or MetaCyc, so a group may be only a fragment of its pathway.

reaction | equation | compartment | EC | gene rule | PMID
R 3 Hydroxyacid Acyl CoA Synthetase  C40 | ATP + (R)-3-Hydroxybutanoate + Coenzyme A => (R)-3-Hydroxybutyryl-CoA + AMP + Diphosphate | cytosol | - | - | -
3 hydroxyacyl Coa dehydratase   3R  3 hydroxyhexanoyl CoA | (R)-Hydroxyhexanoyl-CoA <=> H2O + Trans-Hex-2-enoyl-CoA | cytosol | - | - | -
3 hydroxyacyl Coa dehydratase   3R  3 hydroxytetradecanoyl CoA | (R)-3-hydroxytetradecanoyl-coa <=> H2O + Trans-Tetradec-2-enoyl-CoA | cytosol | - | - | -
R hydroxy acyl CoA thioesterase  C140 | (R)-3-hydroxytetradecanoyl-coa + H2O => 3 Hydroxytetradecanoic acid + Coenzyme A + H+ | cytosol | - | k141_327_83 | -
R hydroxy acyl CoA thioesterase  C60 | (R)-Hydroxyhexanoyl-CoA + H2O => 3 hydroxyhexanoic acid + Coenzyme A + H+ | cytosol | - | k141_327_83 | -
3R  3 Hydroxyacyl CoANADP oxidoreductase | 3-Oxooctanoyl-CoA + H+ + Nicotinamide adenine dinucleotide phosphate - reduced <=> (R)-Hydroxyoctanoyl-CoA + Nicotinamide adenine dinucleotide phosphate | cytosol | 1.1.1.36 | - | -
R hydroxy acyl CoA thioesterase  C80 | (R)-Hydroxyoctanoyl-CoA + H2O => 3 hydroxyoctanoic acid + Coenzyme A + H+ | cytosol | - | k141_327_83 | -
R 3 Hydroxyacid Acyl CoA Synthetase  C100 | 3 hydroxydecanoic acid + ATP + Coenzyme A => (R)-Hydroxydecanoyl-CoA + AMP + Diphosphate | cytosol | - | - | -
R hydroxy acyl CoA thioesterase  C100 | (R)-Hydroxydecanoyl-CoA + H2O => 3 hydroxydecanoic acid + Coenzyme A + H+ | cytosol | - | k141_327_83 | -
R 3 Hydroxyacid Acyl CoA Synthetase  C101 | 3 Hydroxy 4Z decenic acid + ATP + Coenzyme A => 3 Hydroxy 4Z decenoyl CoA + AMP + Diphosphate | cytosol | - | - | -
R hydroxy phenyl acyl CoA thioesterase  C101 | 3 Hydroxy 4Z decenoyl CoA + H2O => 3 Hydroxy 4Z decenic acid + Coenzyme A + H+ | cytosol | - | k141_327_83 | -
R 3 Hydroxyacid Acyl CoA Synthetase  C120 | 3 Hydroxydodecanoic acid + ATP + Coenzyme A => (R)-3-Hydroxydodecanoyl-CoA + AMP + Diphosphate | cytosol | - | - | -
R hydroxy acyl CoA thioesterase  C120 | (R)-3-Hydroxydodecanoyl-CoA + H2O => 3 Hydroxydodecanoic acid + Coenzyme A + H+ | cytosol | - | k141_327_83 | -
R 3 Hydroxyacid Acyl CoA Synthetase  C121 | 3 Hydroxydodecanoic 5 en acid + ATP + Coenzyme A => (R)-Hydroxydodecanoyl-5-en-CoA + AMP + Diphosphate | cytosol | - | - | -
R hydroxy acyl CoA thioesterase  C121 | (R)-Hydroxydodecanoyl-5-en-CoA + H2O => 3 Hydroxydodecanoic 5 en acid + Coenzyme A + H+ | cytosol | - | k141_327_83 | -
R 3 Hydroxyacid Acyl CoA Synthetase  C121d6 | 3 Hydroxydodecanoic 6 en acid + ATP + Coenzyme A => 3 hydroxy 6Z dodedecenyl CoA + AMP + Diphosphate | cytosol | - | - | -
R hydroxy acyl CoA thioesterase  C121d6 | 3 hydroxy 6Z dodedecenyl CoA + H2O => 3 Hydroxydodecanoic 6 en acid + Coenzyme A + H+ | cytosol | - | k141_327_83 | -
R 3 Hydroxyacid Acyl CoA Synthetase  C141 | 3 hydroxy cis myristol 7 en + ATP + Coenzyme A => (R)-3-hydroxy-cis-myristol-7-eoyl-CoA + AMP + Diphosphate | cytosol | - | - | -
R hydroxy acyl CoA thioesterase  C141 | (R)-3-hydroxy-cis-myristol-7-eoyl-CoA + H2O => 3 hydroxy cis myristol 7 en + Coenzyme A + H+ | cytosol | - | k141_327_83 | -
R 3 Hydroxyacid Acyl CoA Synthetase  C141 | 3 hydroxy 5Z tetradecenic acid + ATP + Coenzyme A => 3 hydroxy 5Z tetradecenyl CoA + AMP + Diphosphate | cytosol | - | - | -
R hydroxy acyl CoA thioesterase  C141 | 3 hydroxy 5Z tetradecenyl CoA + H2O => 3 hydroxy 5Z tetradecenic acid + Coenzyme A + H+ | cytosol | - | k141_327_83 | -
R 3 Hydroxyacid Acyl CoA Synthetase  C142 | 3 hydroxy 5Z 8Z tetradecedienic acid + ATP + Coenzyme A => 3 hydroxy 5Z 8Z tetradecedienyl CoA + AMP + Diphosphate | cytosol | - | - | -
R hydroxy acyl CoA thioesterase  C142 | 3 hydroxy 5Z 8Z tetradecedienyl CoA + H2O => 3 hydroxy 5Z 8Z tetradecedienic acid + Coenzyme A + H+ | cytosol | - | k141_327_83 | -
R 3 Hydroxyacid Acyl CoA Synthetase  C160 | 3 Hydroxyhexadecanoic acid + ATP + Coenzyme A => 3 Hydroxyhexadecanoyl CoA + AMP + Diphosphate | cytosol | - | - | -
R hydroxy acyl CoA thioesterase  C160 | 3 Hydroxyhexadecanoyl CoA + H2O => 3 Hydroxyhexadecanoic acid + Coenzyme A + H+ | cytosol | - | k141_327_83 | -
R 3 Hydroxyacid Acyl CoA Synthetase  C50 | 3 Hydroxypentanoic acid + ATP + Coenzyme A => 3 Hydroxpypentoyl CoA + AMP + Diphosphate | cytosol | - | - | -
R hydroxy acyl CoA thioesterase  C50 | 3 Hydroxpypentoyl CoA + H2O => 3 Hydroxypentanoic acid + Coenzyme A + H+ | cytosol | - | k141_327_83 | -
R 3 Hydroxyacid Acyl CoA Synthetase  C70 | 3 hydroxyheptanoic acid + ATP + Coenzyme A => 3 Hydroxyheptanoyl CoA + AMP + Diphosphate | cytosol | - | - | -
R hydroxy acyl CoA thioesterase  C70 | 3 Hydroxyheptanoyl CoA + H2O => 3 hydroxyheptanoic acid + Coenzyme A + H+ | cytosol | - | k141_327_83 | -
R 3 Hydroxyacid Acyl CoA Synthetase  C90 | 3 hydroxynonanoic acid + ATP + Coenzyme A => 3 Hydroxynonanoyl CoA + AMP + Diphosphate | cytosol | - | - | -
R hydroxy acyl CoA thioesterase  C90 | 3 Hydroxynonanoyl CoA + H2O => 3 hydroxynonanoic acid + Coenzyme A + H+ | cytosol | - | k141_327_83 | -
R 3 Hydroxyacid Acyl CoA Synthetase  Phenyl C100 | 3 Hydroxy 10 phenyldecanoic acid + ATP + Coenzyme A => 3 Hydroxyphenyldecanoyl CoA + AMP + Diphosphate | cytosol | - | - | -
R hydroxy phenyl acyl CoA thioesterase  Phenyl C100 | 3 Hydroxyphenyldecanoyl CoA + H2O => 3 Hydroxy 10 phenyldecanoic acid + Coenzyme A + H+ | cytosol | - | k141_327_83 | -
R 3 Hydroxyacid Acyl CoA Synthetase  Phenyl C40 | 3 Hydroxyphenylbutanoic acid + ATP + Coenzyme A => 3 Hydroxyphenylbutanoyl CoA + AMP + Diphosphate | cytosol | - | - | -
R hydroxy phenyl acyl CoA thioesterase  Phenyl C40 | 3 Hydroxyphenylbutanoyl CoA + H2O => 3 Hydroxyphenylbutanoic acid + Coenzyme A + H+ | cytosol | - | k141_327_83 | -
R 3 Hydroxyacid Acyl CoA Synthetase  Phenyl C50 | 3 Hydroxy 5 phenylpentanoic acic + ATP + Coenzyme A => 3 Hydroxyphenylpentanoyl CoA + AMP + Diphosphate | cytosol | - | - | -
R hydroxy phenyl acyl CoA thioesterase  Phenyl C50 | 3 Hydroxyphenylpentanoyl CoA + H2O => 3 Hydroxy 5 phenylpentanoic acic + Coenzyme A + H+ | cytosol | - | k141_327_83 | -
R 3 Hydroxyacid Acyl CoA Synthetase  Phenyl C60 | 3 Hydroxy 6 phenylhexanoic acid + ATP + Coenzyme A => 3 Hydroxyphenylhexanoyl CoA + AMP + Diphosphate | cytosol | - | - | -
R hydroxy phenyl acyl CoA thioesterase  Phenyl C60 | 3 Hydroxyphenylhexanoyl CoA + H2O => 3 Hydroxy 6 phenylhexanoic acid + Coenzyme A + H+ | cytosol | - | k141_327_83 | -
R 3 Hydroxyacid Acyl CoA Synthetase  Phenyl C70 | 3 Hydroxy 7 phenylheptanoic acid + ATP + Coenzyme A => 3 Hydroxyphenylheptanoyl CoA + AMP + Diphosphate | cytosol | - | - | -
R hydroxy phenyl acyl CoA thioesterase  Phenyl C70 | 3 Hydroxyphenylheptanoyl CoA + H2O => 3 Hydroxy 7 phenylheptanoic acid + Coenzyme A + H+ | cytosol | - | k141_327_83 | -
R 3 Hydroxyacid Acyl CoA Synthetase  Phenyl C80 | 3 Hydroxy 8 phenyloctanoic acid + ATP + Coenzyme A => 3 Hydroxyphenyloctanoyl CoA + AMP + Diphosphate | cytosol | - | - | -
R hydroxy phenyl acyl CoA thioesterase  Phenyl C80 | 3 Hydroxyphenyloctanoyl CoA + H2O => 3 Hydroxy 8 phenyloctanoic acid + Coenzyme A + H+ | cytosol | - | k141_327_83 | -
R 3 Hydroxyacid Acyl CoA Synthetase  Phenyl C90 | 3 Hydroxy 9 phenylnonanoic acid + ATP + Coenzyme A => 3 Hydroxyphenylnonanoyl CoA + AMP + Diphosphate | cytosol | - | - | -
R hydroxy phenyl acyl CoA thioesterase  Phenyl C90 | 3 Hydroxyphenylnonanoyl CoA + H2O => 3 Hydroxy 9 phenylnonanoic acid + Coenzyme A + H+ | cytosol | - | k141_327_83 | -
R 3 Hydroxyacid Acyl CoA Synthetase  Acetylthio C40 | 3 Hydroxy 4 acetylthiobutanoic acid + ATP + Coenzyme A => 3 Hydroxy 4 acetylthiobutanyl CoA + AMP + Diphosphate | cytosol | - | - | -
R hydroxy acetylthio acyl CoA thioesterase  Acetylthio C40 | 3 Hydroxy 4 acetylthiobutanyl CoA + H2O => 3 Hydroxy 4 acetylthiobutanoic acid + Coenzyme A + H+ | cytosol | - | k141_327_83 | -
R 3 Hydroxyacid Acyl CoA Synthetase  Acetylthio C60 | 3 Hydroxy 6acetylthiohexanoic acid + ATP + Coenzyme A => 3 Hydroxy 6 acetylthiohexanoyl CoA + AMP + Diphosphate | cytosol | - | - | -
R hydroxy acetylthio acyl CoA thioesterase  Acetylthio C60 | 3 Hydroxy 6 acetylthiohexanoyl CoA + H2O => 3 Hydroxy 6acetylthiohexanoic acid + Coenzyme A + H+ | cytosol | - | k141_327_83 | -

Subsystem: PHAs Metabolism